One subsystem of Lactobacillus rhamnosus strain 526_LRHA (Tjmoutinho/Lactobacillus), a genome-scale metabolic model of Lacticaseibacillus rhamnosus: 45 reactions and 38 genes.
The model file names no subsystems; reactions are grouped by the subsystem or pathway that their identifiers have in BiGG, VMH, KEGG or MetaCyc, so a group may be only a fragment of its pathway.

- ATP + CMP + H+ <=> ADP + CDP in the cytosol. ATP:CMP phosphotransferase (EC 2.7.4.14, 2.7.4.25), encoded by 47715__SBML_DOThSBML_DOT__peg_._2336.
- CDP + trdrd => H2O + dCDP + trdox in the cytosol. 2'-Deoxycytidine diphosphate:oxidized-thioredoxin 2'-oxidoreductase (EC 1.17.4.1), encoded by 47715__SBML_DOThSBML_DOT__peg_._2947 and 47715__SBML_DOThSBML_DOT__peg_._2948 and 47715__SBML_DOThSBML_DOT__peg_._41.
- ATP + dCDP <=> ADP + dCTP in the cytosol. ATP:dCDP phosphotransferase (EC 2.7.4.6), encoded by 47715__SBML_DOThSBML_DOT__peg_._82.
- 2 H2O + dCTP <=> PPi + NH3 + H+ + dUMP in the cytosol. dCTP aminohydrolase (dUMP-forming) (EC 3.5.4.30), encoded by 47715__SBML_DOThSBML_DOT__peg_._2899.
- ATP + Deoxyuridine <=> ADP + H+ + dUMP in the cytosol. ATP:deoxyuridine 5'-phosphotransferase (EC 2.7.1.21), encoded by 47715__SBML_DOThSBML_DOT__peg_._1029.
- ATP + H+ + dUMP <=> ADP + dUDP in the cytosol. ATP:dUMP phosphotransferase (EC 2.7.4.4, 2.7.4.9), encoded by 47715__SBML_DOThSBML_DOT__peg_._2256.
- ATP + dUDP <=> ADP + dUTP in the cytosol. ATP:dUDP phosphotransferase (EC 2.7.4.6), encoded by 47715__SBML_DOThSBML_DOT__peg_._82.
- H2O + dUTP => PPi + 2 H+ + dUMP in the cytosol. dUTP nucleotidohydrolase (EC 3.6.1.19, 3.6.1.23), encoded by 47715__SBML_DOThSBML_DOT__peg_._916 or 47715__SBML_DOThSBML_DOT__peg_._3065.
- 5-10-Methylenetetrahydrofolate + dUMP => dTMP + Dihydrofolate in the cytosol. 5,10-Methylenetetrahydrofolate:dUMP C-methyltransferase (EC 2.1.1.45), encoded by 47715__SBML_DOThSBML_DOT__peg_._2327.
- ATP + Thymidine <=> ADP + H+ + dTMP in the cytosol. ATP:thymidine 5'-phosphotransferase (EC 2.7.1.21), encoded by 47715__SBML_DOThSBML_DOT__peg_._1029.
- ATP + H+ + dTMP <=> ADP + dTDP in the cytosol. ATP:dTMP phosphotransferase (EC 2.7.4.12, 2.7.4.13, 2.7.4.9), encoded by 47715__SBML_DOThSBML_DOT__peg_._2033.
- ATP + dTDP <=> ADP + TTP in the cytosol. ATP:dTDP phosphotransferase (EC 2.7.4.6), encoded by 47715__SBML_DOThSBML_DOT__peg_._82.
- ATP + H+ + dCMP <=> ADP + dCDP in the cytosol. ATP:dCMP phosphotransferase (EC 2.7.4.14, 2.7.4.25), encoded by 47715__SBML_DOThSBML_DOT__peg_._2336.
- NADPH + H+ + trdox <=> NADP + trdrd in the cytosol. NADPH:oxidized-thioredoxin oxidoreductase (EC 1.6.4.5, 1.8.1.9), encoded by 47715__SBML_DOThSBML_DOT__peg_._3017 or 47715__SBML_DOThSBML_DOT__peg_._3159.
- CTP + trdrd => H2O + dCTP + trdox in the cytosol. 2'-Deoxyuridine 5'-triphosphate:oxydized-thioredoxin 2'-oxidoreductase (EC 1.17.4.2), encoded by 47715__SBML_DOThSBML_DOT__peg_._1450.
- UTP + trdrd => H2O + dUTP + trdox in the cytosol. 2'-Deoxyuridine 5'-triphosphate:oxydized-thioredoxin 2'-oxidoreductase (EC 1.17.4.2), encoded by 47715__SBML_DOThSBML_DOT__peg_._1450.
- UDP + trdrd => H2O + dUDP + trdox in the cytosol. 2'-Deoxyuridine 5'-diphosphate:oxidized-thioredoxin 2'-oxidoreductase (EC 1.17.4.1), encoded by 47715__SBML_DOThSBML_DOT__peg_._2947 and 47715__SBML_DOThSBML_DOT__peg_._2948 and 47715__SBML_DOThSBML_DOT__peg_._41.
- ATP + CDP <=> ADP + CTP in the cytosol. ATP:CDP phosphotransferase (EC 2.7.4.6), encoded by 47715__SBML_DOThSBML_DOT__peg_._82.
- ATP + NH3 + UTP <=> ADP + Phosphate + CTP + 2 H+ in the cytosol. UTP:ammonia ligase(ADP-forming) (EC 6.3.4.2), encoded by 47715__SBML_DOThSBML_DOT__peg_._2535 or 47715__SBML_DOThSBML_DOT__peg_._2653.
- H2O + H+ + dCMP => NH3 + dUMP in the cytosol. dCMP aminohydrolase (EC 3.5.4.12), encoded by 47715__SBML_DOThSBML_DOT__peg_._2934.
- H2O + S-Dihydroorotate <=> H+ + N-Carbamoyl-L-aspartate in the cytosol. (S)-Dihydroorotate amidohydrolase (EC 3.5.2.3), encoded by 47715__SBML_DOThSBML_DOT__peg_._3198.
- ITP + Cytidine <=> CMP + H+ + IDP in the cytosol. ITP:cytidine 5'-phosphotransferase (EC 2.7.1.48), encoded by 47715__SBML_DOThSBML_DOT__peg_._2336.
- ITP + Uridine <=> H+ + IDP + UMP in the cytosol. ITP:uridine 5'-phosphotransferase (EC 2.7.1.48), encoded by 47715__SBML_DOThSBML_DOT__peg_._2217.
- GTP + Uridine <=> GDP + H+ + UMP in the cytosol. GTP:uridine 5'-phosphotransferase (EC 2.7.1.48), encoded by 47715__SBML_DOThSBML_DOT__peg_._2217.
- ATP + H+ + UMP <=> ADP + UDP in the cytosol. ATP:UMP phosphotransferase (EC 2.7.4.14, 2.7.4.22, 2.7.4.4), encoded by 47715__SBML_DOThSBML_DOT__peg_._1138 or 47715__SBML_DOThSBML_DOT__peg_._2256.
- ATP + Uridine <=> ADP + H+ + UMP in the cytosol. ATP:uridine 5'-phosphotransferase (EC 2.7.1.48), encoded by 47715__SBML_DOThSBML_DOT__peg_._2217.
- GTP + Cytidine <=> GDP + CMP + H+ in the cytosol. GTP:cytidine 5'-phosphotransferase (EC 2.7.1.-, 2.7.1.48), encoded by 47715__SBML_DOThSBML_DOT__peg_._2217.
- H2O + 2',3'-Cyclic CMP => H+ + 3'-CMP in the cytosol. 2',3'-Cyclic CMP 3'-nucleotidohydrolase (EC 3.1.4.16), encoded by 47715__SBML_DOThSBML_DOT__peg_._2354.
- H2O + 2',3'-Cyclic UMP => H+ + 3'-UMP in the cytosol. 2',3'-Cyclic UMP 3'-nucleotidohydrolase (EC 3.1.4.16), encoded by 47715__SBML_DOThSBML_DOT__peg_._2354.
- H2O + 2 ATP + L-Glutamine + H2CO3 => 2 ADP + Phosphate + L-Glutamate + 2 H+ + Carbamoylphosphate in the cytosol. hydrogen-carbonate:L-glutamine amido-ligase (ADP-forming, carbamate-phosphorylating) (EC 6.3.5.5), encoded by 47715__SBML_DOThSBML_DOT__peg_._3196 and 47715__SBML_DOThSBML_DOT__peg_._3197.
- L-Aspartate + Carbamoylphosphate => Phosphate + H+ + N-Carbamoyl-L-aspartate in the cytosol. Carbamoyl-phosphate:L-aspartate carbamoyltransferase (EC 2.1.3.2), encoded by 47715__SBML_DOThSBML_DOT__peg_._3199.
- ATP + Cytidine <=> ADP + CMP + H+ in the cytosol. ATP:cytidine 5'-phosphotransferase (EC 2.7.1.-, 2.7.1.213, 2.7.1.48), encoded by 47715__SBML_DOThSBML_DOT__peg_._2217.
- H2O + H+ + Deoxycytidine => NH3 + Deoxyuridine in the cytosol. Deoxycytidine aminohydrolase (EC 3.5.4.14, 3.5.4.5), encoded by 47715__SBML_DOThSBML_DOT__peg_._2899 or 47715__SBML_DOThSBML_DOT__peg_._2247.
- Phosphate + Deoxyuridine <=> Uracil + deoxyribose-1-phosphate in the cytosol. deoxyuridine:orthophosphate 2-deoxy-D-ribosyltransferase (EC 2.4.2.1, 2.4.2.23, 2.4.2.3), encoded by 47715__SBML_DOThSBML_DOT__peg_._1213 or 47715__SBML_DOThSBML_DOT__peg_._1352.
- Uracil + ribose-5-phosphate => H2O + Pseudouridine 5'-phosphate in the cytosol. uracil hydro-lyase (adding D-ribose 5-phosphate;pseudouridine-5'-phosphate-forming) (EC 3.2.-.-, 4.2.1.70), encoded by 47715__SBML_DOThSBML_DOT__peg_._2342 and 47715__SBML_DOThSBML_DOT__peg_._3082 and 47715__SBML_DOThSBML_DOT__peg_._3202.
- Uracil + PRPP => PPi + H+ + UMP in the cytosol. UMP:diphosphate phospho-alpha-D-ribosyltransferase (EC 2.4.2.9), encoded by 47715__SBML_DOThSBML_DOT__peg_._1023 and 47715__SBML_DOThSBML_DOT__peg_._3201.
- Phosphate + Uridine <=> Uracil + Ribose 1-phosphate in the cytosol. Uridine:phosphate alpha-D-ribosyltransferase (EC 2.4.2.2, 2.4.2.3), encoded by 47715__SBML_DOThSBML_DOT__peg_._1352 or 47715__SBML_DOThSBML_DOT__peg_._1091.
- Phosphate + Cytidine <=> Cytosine + Ribose 1-phosphate in the cytosol. Cytidine:orthophosphate alpha-D-ribosyltransferase (EC 2.4.2.2), encoded by 47715__SBML_DOThSBML_DOT__peg_._1352.
- O2 + S-Dihydroorotate => H2O2 + Orotate in the cytosol. (S)-dihydroorotate:fumarate oxidoreductase (EC 1.3.3.1, 1.3.98.1), encoded by 47715__SBML_DOThSBML_DOT__peg_._2143.
- PRPP + Orotate => PPi + H+ + Orotidylic acid in the cytosol. Orotidine-5'-phosphate:diphosphate phospho-alpha-D-ribosyl-transferase (EC 2.4.2.10), encoded by 47715__SBML_DOThSBML_DOT__peg_._3193 or 47715__SBML_DOThSBML_DOT__peg_._2124.
- H+ + Orotidylic acid => CO2 + UMP in the cytosol. orotidine-5'-phosphate carboxy-lyase (UMP-forming) (EC 4.1.1.23), encoded by 47715__SBML_DOThSBML_DOT__peg_._3194.
- H2O + H+ + Cytidine => NH3 + Uridine in the cytosol. Cytidine aminohydrolase (EC 3.5.4.5), encoded by 47715__SBML_DOThSBML_DOT__peg_._2899 or 47715__SBML_DOThSBML_DOT__peg_._2247.
- ATP + UDP <=> ADP + UTP in the cytosol. ATP:UDP phosphotransferase (EC 2.7.4.6), encoded by 47715__SBML_DOThSBML_DOT__peg_._82.
- H2O + ATP + L-Glutamine + UTP => ADP + Phosphate + L-Glutamate + CTP + 2 H+ in the cytosol. UTP:L-glutamine amido-ligase (ADP-forming) (EC 6.3.4.2), encoded by 47715__SBML_DOThSBML_DOT__peg_._2535 or 47715__SBML_DOThSBML_DOT__peg_._2653.
- UTP + Cytidine <=> UDP + CMP + H+ in the cytosol. UTP:cytidine 5'-phosphotransferase (EC 2.7.1.48), encoded by 47715__SBML_DOThSBML_DOT__peg_._2217.

Subsystem: Pyrimidine metabolism